SRR9205716.asm1 (Gibbons-Lab/2021_microbiome_course_data): Fatty acid activation
Organism: an organism or community that the file does not name
7 reactions and 6 genes.
The model file names no subsystems; reactions are grouped by the subsystem or pathway that their identifiers have in BiGG, VMH, KEGG or MetaCyc, so a group may be only a fragment of its pathway.

1. Fatty acid  CoA ligase  hexadecanoate, EC 6.2.1.3
   ATP + CoA + Hexadecanoate (n-C16:0) → AMP + Palmitoyl-CoA (n-C16:0CoA) + Diphosphate  (cytosol)
   Genes: k141_102_19 or k141_122_15 or k141_13_124 or k141_13_47 or k141_73_58 or k141_99_274

2. Fatty acid  CoA ligase  hexadecenoate
   ATP + CoA + Hexadecenoate (n-C16:1) → AMP + Hexadecenoyl-CoA (n-C16:1CoA) + Diphosphate  (cytosol)
   Genes: k141_102_19 or k141_122_15 or k141_13_124 or k141_13_47 or k141_73_58 or k141_99_274

3. Fatty acid  CoA ligase  octadecanoate, EC 6.2.1.3
   ATP + CoA + Octadecanoate (n-C18:0) → AMP + Diphosphate + Stearoyl-CoA (n-C18:0CoA)  (cytosol)
   Genes: k141_102_19 or k141_122_15 or k141_13_124 or k141_13_47 or k141_73_58 or k141_99_274

4. Fatty acid  CoA ligase  octadecenoate
   ATP + CoA + Octadecenoate (n-C18:1) → AMP + Octadecenoyl-CoA (n-C18:1CoA) + Diphosphate  (cytosol)
   Genes: k141_102_19 or k141_122_15 or k141_13_124 or k141_13_47 or k141_73_58 or k141_99_274

5. Fatty-acid--CoA ligase
   ATP + CoA + Vaccenic acid → AMP + Diphosphate + Vaccenyl coenzyme A  (cytosol)
   Genes: k141_102_19 or k141_13_47 or k141_99_274

6. Linoleic acid:CoA ligase (AMP-forming), EC 6.2.1.3
   ATP + CoA + Linoleic acid (all cis C18:2) n-6 → AMP + Linoleic coenzyme A + Diphosphate  (cytosol)
   Genes: k141_102_19 or k141_122_15 or k141_13_124 or k141_13_47 or k141_73_58 or k141_99_274

7. Fatty-acid--CoA ligase (octanoate), EC 6.2.1.3
   ATP + CoA + Octanoate (n-C8:0) → AMP + Octanoyl-CoA (n-C8:0CoA) + Diphosphate  (cytosol)
   Genes: k141_102_19 or k141_122_15 or k141_13_124 or k141_13_47 or k141_73_58 or k141_99_274